Vitamin B12 metabolism in Staphylococcus aureus LVP2
Subsystem of AGORA2 Staphylococcus aureus LVP2, a genome-scale metabolic model of Staphylococcus aureus LVP2, version 2.01. It holds 11 reactions and 3 genes.

1. Cobinamide adenyltransferase, EC 2.5.1.17
   ATP + Cobinamide + H+ <=> Adenosyl cobinamide + triphosphate(5-)  (cytosol)

2. Adenosyl cobinamide kinase, EC 2.7.1.156
   Adenosyl cobinamide + ATP => Adenosyl cobinamide phosphate + ADP + H+  (cytosol)

3. Adenosyl cobinamide phosphate guanyltransferase, EC 2.7.1.156
   Adenosyl cobinamide phosphate + GTP + H+ => Adenosine-GDP-cobinamide + Diphosphate  (cytosol)

4. Adenosylcobalamin 5-phosphate synthase, EC 3.1.3.73
   Adenosine-GDP-cobinamide + N1-(alpha-D-ribosyl)-5,6-dimethylbenzimidazole => Adenosylcobalamin + GMP + H+  (cytosol)

5. cob(I)alamin adenosyltransferase, EC 2.5.1.17
   ATP + Cob(I)alamin + H+ <=> Adenosylcobalamin + triphosphate(5-)  (cytosol)

6. Oxygen Independent coproporphyrinogen-III oxidase, EC 1.3.99.22
   2 S-Adenosyl-L-methionine + Coproporphyrinogen III => 2 CO2 + 2 5-Deoxyadenosine + 2 L-methionine + Protoporphyrinogen IX  (cytosol)

7. alpha-ribazole 5-phosphate phosphatase, EC 3.1.3.-
   N1-(5-Phospho-alpha-D-ribosyl)-5,6-dimethylbenzimidazole + H2O => phosphate + N1-(alpha-D-ribosyl)-5,6-dimethylbenzimidazole  (cytosol)

8. S adenosyl L methionine uroporphyrinogen III C methyltransferase
   S-Adenosyl-L-methionine + Uroporphyrinogen III <=> S-Adenosyl-L-homocysteine + H+ + Precorrin 1  (cytosol)
   Genes: G349_RS0111380

9. S adenosyl L methionine precorrin 1 C methyltransferase
   S-Adenosyl-L-methionine + Precorrin 1 <=> S-Adenosyl-L-homocysteine + dihydrosirohydrochlorin  (cytosol)
   Genes: G349_RS0111380

10. sirohydrochlorin dehydrogenase (NAD), EC 1.3.1.76, 2.1.1.107
   dihydrosirohydrochlorin + NAD+ => H+ + NADH + sirohydrochlorin  (cytosol)
   Genes: 1278072.4.2077_2.peg or 1278072.4.608_1.peg

11. sirohydrochlorin ferrochelatase, EC 2.1.1.107, 1.3.1.76, 4.99.1.4
   Fe2+ + sirohydrochlorin => 3 H+ + Siroheme  (cytosol)

Genes: G349_RS0111380, 1278072.4.2077_2.peg, 1278072.4.608_1.peg